AGORA2 Streptococcus pneumoniae TCH8431 19A: Purine catabolism
Organism: Streptococcus pneumoniae TCH8431 19A
7 reactions and 6 genes.

1. 5aizc decarboxylase, EC 4.1.1.21
   5-amino-1-(5-phospho-D-ribosyl)imidazole-4-carboxylate + H+ => 5-amino-1-(5-phospho-D-ribosyl)imidazole + CO2  (cytosol)
   Genes: (HMPREF0837_RS01740 and HMPREF0837_RS01735) or HMPREF0837_RS01740 or HMPREF0837_RS01735
   MetaNetX MNXR81638

2. Purine-Nucleoside Phosphorylase (Deoxyadenosine), EC 2.4.2.1
   2-deoxyadenosine + phosphate <=> 2-Deoxy-D-ribose 1-phosphate + Adenine  (cytosol)
   Genes: HMPREF0837_RS07960 or HMPREF0837_RS07940
   Rhea 27745; KEGG R02557; MetaNetX MNXR103344

3. Purine-Nucleoside Phosphorylase (Deoxyguanosine), EC 2.4.2.1, 2.4.2.4
   Deoxyguanosine + phosphate <=> 2-Deoxy-D-ribose 1-phosphate + Guanine  (cytosol)
   Genes: HMPREF0837_RS07960 or HMPREF0837_RS07940
   Rhea 27741; KEGG R01969; MetaNetX MNXR103346

4. Purine-Nucleoside Phosphorylase (Deoxyinosine), EC 2.4.2.1, 2.4.2.4
   Deoxyinosine + phosphate <=> 2-Deoxy-D-ribose 1-phosphate + Hypoxanthine  (cytosol)
   Genes: HMPREF0837_RS07940 or HMPREF0837_RS07960
   Rhea 27753; KEGG R02748; MetaNetX MNXR103348

5. Purine-Nucleoside Phosphorylase (Inosine), EC 2.4.2.1, 2.4.2.15
   Inosine + phosphate <=> Hypoxanthine + alpha-D-Ribose 1-phosphate  (cytosol)
   Genes: HMPREF0837_RS07940 or HMPREF0837_RS07960
   Rhea 27649; KEGG R01863; MetaNetX MNXR103347

6. Purine-Nucleoside Phosphorylase (Guanosine), EC 2.4.2.1, 2.4.2.15
   Guanosine + phosphate <=> Guanine + alpha-D-Ribose 1-phosphate  (cytosol)
   Genes: HMPREF0837_RS07960 or HMPREF0837_RS07940
   Rhea 13236; KEGG R02147; MetaNetX MNXR103345

7. xanthine phosphoribosyltransferase, EC 2.4.2.22, 2.4.2.8
   5-Phospho-alpha-D-ribose 1-diphosphate + Xanthine => Diphosphate + Xanthosine 5-phosphate  (cytosol)
   Genes: HMPREF0837_RS01510 or HMPREF0837_RS09930
   KEGG R02142; MetaNetX MNXR105243

Genes: HMPREF0837_RS01740, HMPREF0837_RS01735, HMPREF0837_RS07960, HMPREF0837_RS07940, HMPREF0837_RS01510, HMPREF0837_RS09930